Phenylalanine, tyrosine and tryptophan biosynthesis in an organism or community that the file does not name
Subsystem of 790_or_mb1_mdr_rdr_dp_mb2_lib_bz_fix (JorgeAEP/JorgeEspejel_MasterThesis), a genome-scale metabolic model of an organism or community that the file does not name. It holds 6 reactions and 6 genes.
The model file names no subsystems; reactions are grouped by the subsystem or pathway that their identifiers have in BiGG, VMH, KEGG or MetaCyc, so a group may be only a fragment of its pathway.

- Chorismate + Ammonium => Anthranilate + H2O + H+ + Pyruvate in the cytosol. Anthranilate synthase 2 (EC 4.1.3.27), encoded by COMOFD_04972 and COMOFD_04974. KEGG R00985; MetaNetX MNXR95844.
- L-Glutamate + H+ + Prephenate <=> L-Arogenate + 2-Oxoglutarate in the cytosol. Prephenate transaminase, encoded by COMOFD_01418.
- L-Arogenate => CO2 + H2O + L-Phenylalanine in the cytosol. L-Arogenate hydro-lyase (EC 4.2.1.51, 4.2.1.91), encoded by COMOFD_03994. Rhea 12536, 12537; KEGG R00691; MetaNetX MNXR95958.
- L-Phenylalanine <=> D-phenylalanine in the cytosol. Phenylalanine racemase, no gene assigned.
- Quinate + Pyrroloquinoline-quinone <=> 3-Dehydroquinate + Reduced pyrroloquinoline-quinone in the cytosol. Quinate dehydrogenase  pyrroloquinoline quinone (EC 1.1.5.8, 1.1.99.25), encoded by COMOFD_05014. KEGG R01873; MetaNetX MNXR103395.
- NADP+ + Quinate <=> 3-Dehydroquinate + H+ + NADPH in the cytosol. Quinate dehydrogenase  NADP, encoded by COMOFD_04762.

Genes: COMOFD_04972, COMOFD_04974, COMOFD_01418, COMOFD_03994, COMOFD_05014, COMOFD_04762